# Cardiolipin Biosynthesis CL(18:0/16:0/16:1(9Z)/18:2(9Z,12Z)) (SMP0643224)

Organism: Rattus norvegicus
Category: Metabolite Pathway / Metabolic
Propagated by homology from SMP0212052

## Summary
Cardiolipin (CL) is an important component of the inner mitochondrial membrane where it constitutes about 20% of the total lipid composition. It is essential for the optimal function of numerous enzymes that are involved in mitochondrial energy metabolism (Wikipedia). Cardiolipin biosynthesis occurs mainly in the mitochondria, but there also exists an alternative synthesis route for CDP-diacylglycerol that takes place in the endoplasmic reticulum. This second route may supplement this pathway. All membrane-localized enzymes are coloured dark green in the image. First, dihydroxyacetone phosphate (or glycerone phosphate) from glycolysis is used by the cytosolic enzyme glycerol-3-phosphate dehydrogenase [NAD(+)] to synthesize sn-glycerol 3-phosphate. Second, the mitochondrial outer membrane enzyme glycerol-3-phosphate acyltransferase esterifies an acyl-group to the sn-1 position of sn-glycerol 3-phosphate to form 1-acyl-sn-glycerol 3-phosphate (lysophosphatidic acid or LPA). Third, the enzyme 1-acyl-sn-glycerol-3-phosphate acyltransferase converts LPA into phosphatidic acid (PA or 1,2-diacyl-sn-glycerol 3-phosphate) by esterifying an acyl-group to the sn-2 position of the glycerol backbone. PA is then transferred to the inner mitochondrial membrane to continue cardiolipin synthesis. Fourth, magnesium-dependent phosphatidate cytidylyltransferase catalyzes the conversion of PA into CDP-diacylglycerol. Fifth, CDP-diacylglycerol--glycerol-3-phosphate 3-phosphatidyltransferase synthesizes phosphatidylglycerophosphate (PGP). Sixth, phosphatidylglycerophosphatase and protein-tyrosine phosphatase dephosphorylates PGP to form phosphatidylglycerol (PG). Last, cardiolipin synthase catalyzes the synthesis of cardiolipin by transferring a phosphatidyl group from a second CDP-diacylglycerol to PG. It requires a divalent metal cation cofactor.

## References
PMID 15057822, PMID 22673903, PMID 15489334, PMID 15632090